One subsystem of SRR9220738.asm1 (Gibbons-Lab/2021_microbiome_course_data), a genome-scale metabolic model of an organism or community that the file does not name: 28 reactions and 31 genes.
The model file names no subsystems; reactions are grouped by the subsystem or pathway that their identifiers have in BiGG, VMH, KEGG or MetaCyc, so a group may be only a fragment of its pathway.

1. Adenylosuccinate synthase, EC 6.3.4.4
   L-Aspartate + GTP + IMP => N6-(1,2-Dicarboxyethyl)-AMP + GDP + 2 H+ + Phosphate  (cytosol)
   Genes: k141_15_86
   Rhea 15753, 15754; KEGG R01135; MetaNetX MNXR95495

2. Adenylsuccinate lyase, EC 4.3.2.2
   N6-(1,2-Dicarboxyethyl)-AMP <=> AMP + Fumarate  (cytosol)
   Genes: k141_35_515 or k141_35_98
   Rhea 16853, 16854; KEGG R01083; MetaNetX MNXR95493

3. Adenylosuccinate lyase, EC 4.3.2.2
   (S)-2-[5-Amino-1-(5-phospho-D-ribosyl)imidazole-4-carboxamido]succinate <=> 5-Amino-1-(5-Phospho-D-ribosyl)imidazole-4-carboxamide + Fumarate  (cytosol)
   Genes: k141_35_515 or k141_35_98
   Rhea 23920, 23921; KEGG R04559; MetaNetX MNXR108966

4. Phosphoribosylaminoimidazolecarboxamide formyltransferase, EC 2.1.2.3
   10-Formyltetrahydrofolate + 5-Amino-1-(5-Phospho-D-ribosyl)imidazole-4-carboxamide <=> 5-Formamido-1-(5-phospho-D-ribosyl)imidazole-4-carboxamide + 5,6,7,8-Tetrahydrofolate  (cytosol)
   Genes: k141_35_446
   Rhea 22192, 22193; KEGG R04560; MetaNetX MNXR95639

5. IMP cyclohydrolase, EC 2.1.2.3, 3.5.4.10
   H2O + IMP <=> 5-Formamido-1-(5-phospho-D-ribosyl)imidazole-4-carboxamide  (cytosol)
   Genes: k141_35_446
   Rhea 18445, 18446; KEGG R01127; MetaNetX MNXR100783

6. Phosphoribosylglycinamide formyltransferase, EC 2.1.2.2
   10-Formyltetrahydrofolate + N1-(5-Phospho-D-ribosyl)glycinamide <=> N2-Formyl-N1-(5-phospho-D-ribosyl)glycinamide + H+ + 5,6,7,8-Tetrahydrofolate  (cytosol)
   Genes: k141_35_60 or k141_35_61 or k141_35_67
   Rhea 15053, 15054; KEGG R04325; MetaNetX MNXR99623

7. Phosphoribosylformylglycinamidine synthase, EC 6.3.5.3
   ATP + N2-Formyl-N1-(5-phospho-D-ribosyl)glycinamide + L-Glutamine + H2O => ADP + 2-(Formamido)-N1-(5-phospho-D-ribosyl)acetamidine + L-Glutamate + 2 H+ + Phosphate  (cytosol)
   Genes: k141_35_65
   Rhea 17129, 17130; MetaNetX MNXR138721

8. Phosphoribosylaminoimidazole synthase, EC 6.3.3.1
   ATP + 2-(Formamido)-N1-(5-phospho-D-ribosyl)acetamidine => ADP + 5-amino-1-(5-phospho-D-ribosyl)imidazole + H+ + Phosphate  (cytosol)
   Genes: k141_35_60 or k141_35_61
   Rhea 23032, 23033; MetaNetX MNXR138720

9. Phosphoribosylaminoimidazole carboxylase, EC 6.3.4.18
   5-amino-1-(5-phospho-D-ribosyl)imidazole + ATP + Bicarbonate => 5-phosphoribosyl-5-carboxyaminoimidazole + ADP + H+ + Phosphate  (cytosol)
   Genes: k141_35_50 or k141_35_51
   Rhea 19317, 19318; MetaNetX MNXR95644

10. Phosphoribosylaminoimidazole carboxylase (mutase rxn), EC 5.4.99.18
   5-amino-1-(5-phospho-D-ribosyl)imidazole-4-carboxylate <=> 5-phosphoribosyl-5-carboxyaminoimidazole  (cytosol)
   Genes: k141_35_50
   Rhea 13193, 13194; KEGG R07405; MetaNetX MNXR95645

11. Fumarate dependent DHORD, EC 1.3.98.1
   (S)-Dihydroorotate + Fumarate => Orotate + Succinate  (cytosol)
   Genes: k141_4_56
   Rhea 30059, 30060; KEGG R01867; MetaNetX MNXR97425

12. Orotate phosphoribosyltransferase, EC 2.4.2.10
   Orotidine 5'-phosphate + Diphosphate <=> Orotate + 5-Phospho-alpha-D-ribose 1-diphosphate  (cytosol)
   Genes: k141_35_341
   Rhea 10380, 10381; KEGG R01870; MetaNetX MNXR102231

13. Glutamine phosphoribosyldiphosphate amidotransferase, EC 2.4.2.14
   L-Glutamine + H2O + 5-Phospho-alpha-D-ribose 1-diphosphate => L-Glutamate + Diphosphate + 5-Phospho-beta-D-ribosylamine  (cytosol)
   Genes: k141_35_62
   Rhea 14905, 14906; KEGG R01072; MetaNetX MNXR100287

14. Phosphoribosylglycinamide synthase, EC 6.3.4.13
   ATP + Glycine + 5-Phospho-beta-D-ribosylamine <=> ADP + N1-(5-Phospho-D-ribosyl)glycinamide + H+ + Phosphate  (cytosol)
   Genes: k141_35_60 or k141_35_61
   KEGG R04144; MetaNetX MNXR103139

15. GAR transformylase-T, EC 2.1.2.-
   ATP + Formate + N1-(5-Phospho-D-ribosyl)glycinamide => ADP + N2-Formyl-N1-(5-phospho-D-ribosyl)glycinamide + H+ + Phosphate  (cytosol)
   Genes: k141_35_67
   Rhea 24829, 24830; KEGG R06974; MetaNetX MNXR100042

16. Aspartate carbamoyltransferase, EC 2.1.3.2
   L-Aspartate + Carbamoyl phosphate => N-Carbamoyl-L-aspartate + H+ + Phosphate  (cytosol)
   Genes: k141_35_335 or k141_35_78
   Rhea 20013, 20014; KEGG R01397; MetaNetX MNXR96080

17. Dihydroorotase, EC 3.5.2.3
   (S)-Dihydroorotate + H2O <=> N-Carbamoyl-L-aspartate + H+  (cytosol)
   Genes: k141_35_335 or k141_35_337
   Rhea 24296, 24297; KEGG R01993; MetaNetX MNXR97428

18. CTP synthase (glutamine), EC 6.3.4.2
   ATP + L-Glutamine + H2O + UTP => ADP + CTP + L-Glutamate + 2 H+ + Phosphate  (cytosol)
   Genes: k141_35_277
   Rhea 26426, 26427; KEGG R00573; MetaNetX MNXR96945

19. Dihydoorotic acid dehydrogenase (quinone8)
   (S)-Dihydroorotate + Ubiquinone-8 => Orotate + Ubiquinol-8  (cytosol)
   Genes: k141_35_340 or k141_4_56
   Rhea 28687, 28688; MetaNetX MNXR97418

20. Dihydroorotic acid (menaquinone-8)
   (S)-Dihydroorotate + Menaquinone 8 => Menaquinol 8 + Orotate  (cytosol)
   Genes: k141_35_340 or k141_4_56 or (k141_35_339 and k141_35_340)
   Rhea 29199, 29200; MetaNetX MNXR97421

21. Dihydoorotic acid dehydrogenase  irreversible, EC 1.3.99.11
   (S)-Dihydroorotate + O2 => Hydrogen peroxide + Orotate  (cytosol)
   Genes: k141_35_340
   Rhea 15441, 15442; MetaNetX MNXR97426

22. IMP dehydrogenase, EC 1.1.1.205
   H2O + IMP + Nicotinamide adenine dinucleotide => H+ + Nicotinamide adenine dinucleotide - reduced + Xanthosine 5'-phosphate  (cytosol)
   Genes: k141_35_360 or k141_7_26 or (k141_35_360 and k141_7_26)
   Rhea 11708, 11709; KEGG R01130; MetaNetX MNXR100830

23. GMP synthase, EC 6.3.5.2
   ATP + Ammonium + Xanthosine 5'-phosphate => AMP + GMP + 2 H+ + Diphosphate  (cytosol)
   Genes: k141_29_151 or k141_35_253
   Rhea 18301, 18302; KEGG R01230; MetaNetX MNXR100383

24. Guanylate kinase  GMPdATP, EC 2.7.4.8
   DATP + GMP <=> DADP + GDP  (cytosol)
   Genes: k141_35_80
   MetaNetX MNXR100145

25. GMP synthase, EC 6.3.5.2
   ATP + L-Glutamine + H2O + Xanthosine 5'-phosphate => AMP + L-Glutamate + GMP + 2 H+ + Diphosphate  (cytosol)
   Genes: k141_29_151 or k141_35_253
   Rhea 11680, 11681; KEGG R01231; MetaNetX MNXR100384

26. Orotidine-5'-phosphate decarboxylase, EC 4.1.1.23
   H+ + Orotidine 5'-phosphate => CO2 + UMP  (cytosol)
   Genes: k141_35_338 or k141_35_341 or k141_35_79
   Rhea 11596, 11597; KEGG R00965; MetaNetX MNXR102190

27. Phosphoribosylaminoimidazolesuccinocarboxamide synthase, EC 6.3.2.6
   5-amino-1-(5-phospho-D-ribosyl)imidazole-4-carboxylate + L-Aspartate + ATP => (S)-2-[5-Amino-1-(5-phospho-D-ribosyl)imidazole-4-carboxamido]succinate + ADP + H+ + Phosphate  (cytosol)
   Genes: k141_35_66
   Rhea 22628, 22629; KEGG R04591; MetaNetX MNXR108987

28. YUMP synthetase
   Alpha-D-Ribose 5-phosphate + Uracil <=> H2O + Pseudouridine 5 phosphate  (cytosol)
   Genes: k141_29_296 or k141_33_13 or k141_35_443 or k141_7_4 or (k141_33_13 and k141_35_443)
   MetaNetX MNXR103310

Subsystem: Purine and Pyrimidine Biosynthesis